Reactions with no subsystem in Cytophaga hutchinsonii ATCC 33406 (part 2 of 3)
Subsystem of Cytophaga hutchinsonii ATCC 33406 SEED model (ModelSEED/ProjectNotebooks), a genome-scale metabolic model of Cytophaga hutchinsonii ATCC 33406. It holds 499 reactions and 330 genes.

157. 4-methyl-trans-hex-2-enoyl-ACP:NAD+ oxidoreductase (A-specific) (rxn05433), EC 1.3.1.0
   NADH + H+ + 4-methyl-trans-hex-2-enoyl-ACP -> NAD + 4-methyl-hexanoyl-ACP  (cytosol)
   Genes: (peg.1048) or (peg.2877)

158. 4-methyl-hexanoyl-ACP:malonyl-[acyl-carrier-protein] C-acyltransferase (decarboxylating) (rxn05363), EC 2.3.1.0
   H+ + Malonyl-acyl-carrierprotein- + 4-methyl-hexanoyl-ACP -> CO2 + ACP + 6-methyl-3-oxo-octanoyl-ACP  (cytosol)
   Genes: (peg.1331 and peg.1543) or (peg.1331 and peg.1811) or (peg.1507 and peg.1543) or (peg.1507 and peg.1811) or (peg.1543 and peg.2030) or (peg.1543 and peg.2033) or (peg.1543 and peg.2746) or (peg.1543 and peg.366) or (peg.1811 and peg.2030) or (peg.1811 and peg.2033) or (peg.1811 and peg.2746) or (peg.1811 and peg.366)

159. 6-methyl-3-oxo-octanoyl-ACP:NADP+ oxidoreductase (rxn05364), EC 1.1.1.0
   NADPH + H+ + 6-methyl-3-oxo-octanoyl-ACP <-> NADP + 6-methyl-3-hydroxy-octanoyl-ACP  (cytosol)
   Genes: (peg.1043) or (peg.2029) or (peg.2032) or (peg.2038) or (peg.314) or (peg.365)

160. 6-methyl-3-hydroxy-octanoyl-ACP hydro-lyase (rxn05365), EC 4.2.1.0
   6-methyl-3-hydroxy-octanoyl-ACP <-> H2O + 6-methyl-trans-oct-2-enoyl-ACP  (cytosol)
   Genes: (peg.925) or (peg.992)

161. 6-methyl-trans-oct-2-enoyl-ACP:NAD+ oxidoreductase (A-specific) (rxn05434), EC 1.3.1.0
   NADH + H+ + 6-methyl-trans-oct-2-enoyl-ACP -> NAD + 6-methyl-octanoyl-ACP  (cytosol)
   Genes: (peg.1048) or (peg.2877)

162. 6-methyl-octanoyl-ACP:malonyl-[acyl-carrier-protein] C-acyltransferase (decarboxylating) (rxn05367), EC 2.3.1.0
   H+ + Malonyl-acyl-carrierprotein- + 6-methyl-octanoyl-ACP -> CO2 + ACP + 8-methyl-3-oxo-decanoyl-ACP  (cytosol)
   Genes: (peg.1331 and peg.1543) or (peg.1331 and peg.1811) or (peg.1507 and peg.1543) or (peg.1507 and peg.1811) or (peg.1543 and peg.2030) or (peg.1543 and peg.2033) or (peg.1543 and peg.2746) or (peg.1543 and peg.366) or (peg.1811 and peg.2030) or (peg.1811 and peg.2033) or (peg.1811 and peg.2746) or (peg.1811 and peg.366)

163. 8-methyl-3-oxo-decanoyl-ACP:NADP+ oxidoreductase (rxn05368), EC 1.1.1.0
   NADPH + H+ + 8-methyl-3-oxo-decanoyl-ACP <-> NADP + 8-methyl-3-hydroxy-decanoyl-ACP  (cytosol)
   Genes: (peg.1043) or (peg.2029) or (peg.2032) or (peg.2038) or (peg.314) or (peg.365)

164. 8-methyl-3-hydroxy-decanoyl-ACP hydro-lyase (rxn05369), EC 4.2.1.0
   8-methyl-3-hydroxy-decanoyl-ACP <-> H2O + 8-methyl-trans-dec-2-enoyl-ACP  (cytosol)
   Genes: (peg.925) or (peg.992)

165. 8-methyl-trans-dec-2-enoyl-ACP:NAD+ oxidoreductase (A-specific) (rxn05435), EC 1.3.1.0
   NADH + H+ + 8-methyl-trans-dec-2-enoyl-ACP -> NAD + 8-methyl-decanoyl-ACP  (cytosol)
   Genes: (peg.1048) or (peg.2877)

166. 8-methyl-decanoyl-ACP:malonyl-[acyl-carrier-protein] C-acyltransferase (decarboxylating) (rxn05371), EC 2.3.1.0
   H+ + Malonyl-acyl-carrierprotein- + 8-methyl-decanoyl-ACP -> CO2 + ACP + 10-methyl-3-oxo-dodecanoyl-ACP  (cytosol)
   Genes: (peg.1331 and peg.1543) or (peg.1331 and peg.1811) or (peg.1507 and peg.1543) or (peg.1507 and peg.1811) or (peg.1543 and peg.2030) or (peg.1543 and peg.2033) or (peg.1543 and peg.2746) or (peg.1543 and peg.366) or (peg.1811 and peg.2030) or (peg.1811 and peg.2033) or (peg.1811 and peg.2746) or (peg.1811 and peg.366)

167. 10-methyl-3-oxo-dodecanoyl-ACP:NADP+ oxidoreductase (rxn05372), EC 1.1.1.0
   NADPH + H+ + 10-methyl-3-oxo-dodecanoyl-ACP <-> NADP + 10-methyl-3-hydroxy-dodecanoyl-ACP  (cytosol)
   Genes: (peg.1043) or (peg.2029) or (peg.2032) or (peg.2038) or (peg.314) or (peg.365)

168. 10-methyl-3-hydroxy-dodecanoyl-ACP hydro-lyase (rxn05373), EC 4.2.1.0
   10-methyl-3-hydroxy-dodecanoyl-ACP <-> H2O + 10-methyl-trans-dodec-2-enoyl-ACP  (cytosol)
   Genes: (peg.925) or (peg.992)

169. 10-methyl-trans-dodec-2-enoyl-ACP:NAD+ oxidoreductase (A-specific) (rxn05436), EC 1.3.1.0
   NADH + H+ + 10-methyl-trans-dodec-2-enoyl-ACP -> NAD + 10-methyl-dodecanoyl-ACP  (cytosol)
   Genes: (peg.1048) or (peg.2877)

170. 10-methyl-dodecanoyl-ACP:malonyl-[acyl-carrier-protein] C-acyltransferase (decarboxylating) (rxn05375), EC 2.3.1.0
   H+ + Malonyl-acyl-carrierprotein- + 10-methyl-dodecanoyl-ACP -> CO2 + ACP + 12-methyl-3-oxo-tetra-decanoyl-ACP  (cytosol)
   Genes: (peg.1331 and peg.1543) or (peg.1331 and peg.1811) or (peg.1507 and peg.1543) or (peg.1507 and peg.1811) or (peg.1543 and peg.2030) or (peg.1543 and peg.2033) or (peg.1543 and peg.2746) or (peg.1543 and peg.366) or (peg.1811 and peg.2030) or (peg.1811 and peg.2033) or (peg.1811 and peg.2746) or (peg.1811 and peg.366)

171. 12-methyl-3-oxo-tetra-decanoyl-ACP:NADP+ oxidoreductase (rxn05376), EC 1.1.1.0
   NADPH + H+ + 12-methyl-3-oxo-tetra-decanoyl-ACP <-> NADP + 12-methyl-3-hydroxy-tetra-decanoyl-ACP  (cytosol)
   Genes: (peg.1043) or (peg.2029) or (peg.2032) or (peg.2038) or (peg.314) or (peg.365)

172. 12-methyl-3-hydroxy-tetra-decanoyl-ACP hydro-lyase (rxn05377), EC 4.2.1.0
   12-methyl-3-hydroxy-tetra-decanoyl-ACP <-> H2O + 12-methyl-trans-tetra-dec-2-enoyl-ACP  (cytosol)
   Genes: (peg.925) or (peg.992)

173. 12-methyl-trans-tetra-dec-2-enoyl-ACP:NAD+ oxidoreductase (A-specific) (rxn05437), EC 1.3.1.0
   NADH + H+ + 12-methyl-trans-tetra-dec-2-enoyl-ACP -> NAD + 12-methyl-tetra-decanoyl-ACP  (cytosol)
   Genes: (peg.1048) or (peg.2877)

174. 12-methyl-tetra-decanoyl-ACP:malonyl-[acyl-carrier-protein] C-acyltransferase (decarboxylating) (rxn05379), EC 2.3.1.0
   H+ + Malonyl-acyl-carrierprotein- + 12-methyl-tetra-decanoyl-ACP -> CO2 + ACP + 14-methyl-3-oxo-hexa-decanoyl-ACP  (cytosol)
   Genes: (peg.1331 and peg.1543) or (peg.1331 and peg.1811) or (peg.1507 and peg.1543) or (peg.1507 and peg.1811) or (peg.1543 and peg.2030) or (peg.1543 and peg.2033) or (peg.1543 and peg.2746) or (peg.1543 and peg.366) or (peg.1811 and peg.2030) or (peg.1811 and peg.2033) or (peg.1811 and peg.2746) or (peg.1811 and peg.366)

175. 14-methyl-3-oxo-hexa-decanoyl-ACP:NADP+ oxidoreductase (rxn05380), EC 1.1.1.0
   NADPH + H+ + 14-methyl-3-oxo-hexa-decanoyl-ACP <-> NADP + 14-methyl-3-hydroxy-hexa-decanoyl-ACP  (cytosol)
   Genes: (peg.1043) or (peg.2029) or (peg.2032) or (peg.2038) or (peg.314) or (peg.365)

176. 14-methyl-3-hydroxy-hexa-decanoyl-ACP hydro-lyase (rxn05381), EC 4.2.1.0
   14-methyl-3-hydroxy-hexa-decanoyl-ACP <-> H2O + 14-methyl-trans-hexa-dec-2-enoyl-ACP  (cytosol)
   Genes: (peg.925) or (peg.992)

177. 14-methyl-trans-hexa-dec-2-enoyl-ACP:NAD+ oxidoreductase (A-specific) (rxn05438), EC 1.3.1.0
   NADH + H+ + 14-methyl-trans-hexa-dec-2-enoyl-ACP -> NAD + 14-methyl-hexa-decanoyl-ACP  (cytosol)
   Genes: (peg.1048) or (peg.2877)

178. 4-methyl-3-oxo-pentanoyl-ACP:NADP+ oxidoreductase (rxn05410), EC 1.1.1.0
   NADPH + H+ + 4-methyl-3-oxo-pentanoyl-ACP <-> NADP + 4-methyl-3-hydroxy-pentanoyl-ACP  (cytosol)
   Genes: (peg.1043) or (peg.2029) or (peg.2032) or (peg.2038) or (peg.314) or (peg.365)

179. 4-methyl-3-hydroxy-pentanoyl-ACP hydro-lyase (rxn05411), EC 4.2.1.0
   4-methyl-3-hydroxy-pentanoyl-ACP <-> H2O + 4-methyl-trans-pent-2-enoyl-ACP  (cytosol)
   Genes: (peg.925) or (peg.992)

180. 4-methyl-trans-pent-2-enoyl-ACP:NAD+ oxidoreductase (A-specific) (rxn05445), EC 1.3.1.0
   NADH + H+ + 4-methyl-trans-pent-2-enoyl-ACP -> NAD + 4-methyl-pentanoyl-ACP  (cytosol)
   Genes: (peg.1048) or (peg.2877)

181. 4-methyl-pentanoyl-ACP:malonyl-[acyl-carrier-protein] C-acyltransferase (decarboxylating) (rxn05413), EC 2.3.1.0
   H+ + Malonyl-acyl-carrierprotein- + 4-methyl-pentanoyl-ACP -> CO2 + ACP + 6-methyl-3-oxo-heptanoyl-ACP  (cytosol)
   Genes: (peg.1331 and peg.1543) or (peg.1331 and peg.1811) or (peg.1507 and peg.1543) or (peg.1507 and peg.1811) or (peg.1543 and peg.2030) or (peg.1543 and peg.2033) or (peg.1543 and peg.2746) or (peg.1543 and peg.366) or (peg.1811 and peg.2030) or (peg.1811 and peg.2033) or (peg.1811 and peg.2746) or (peg.1811 and peg.366)

182. 6-methyl-3-oxo-heptanoyl-ACP:NADP+ oxidoreductase (rxn05414), EC 1.1.1.0
   NADPH + H+ + 6-methyl-3-oxo-heptanoyl-ACP <-> NADP + 6-methyl-3-hydroxy-heptanoyl-ACP  (cytosol)
   Genes: (peg.1043) or (peg.2029) or (peg.2032) or (peg.2038) or (peg.314) or (peg.365)

183. 6-methyl-3-hydroxy-heptanoyl-ACP hydro-lyase (rxn05415), EC 4.2.1.0
   6-methyl-3-hydroxy-heptanoyl-ACP <-> H2O + 6-methyl-trans-hept-2-enoyl-ACP  (cytosol)
   Genes: (peg.925) or (peg.992)

184. 6-methyl-trans-hept-2-enoyl-ACP:NAD+ oxidoreductase (A-specific) (rxn05446), EC 1.3.1.0
   NADH + H+ + 6-methyl-trans-hept-2-enoyl-ACP -> NAD + 6-methyl-heptanoyl-ACP  (cytosol)
   Genes: (peg.1048) or (peg.2877)

185. 6-methyl-heptanoyl-ACP:malonyl-[acyl-carrier-protein] C-acyltransferase (decarboxylating) (rxn05417), EC 2.3.1.0
   H+ + Malonyl-acyl-carrierprotein- + 6-methyl-heptanoyl-ACP -> CO2 + ACP + 8-methyl-3-oxo-nonanoyl-ACP  (cytosol)
   Genes: (peg.1331 and peg.1543) or (peg.1331 and peg.1811) or (peg.1507 and peg.1543) or (peg.1507 and peg.1811) or (peg.1543 and peg.2030) or (peg.1543 and peg.2033) or (peg.1543 and peg.2746) or (peg.1543 and peg.366) or (peg.1811 and peg.2030) or (peg.1811 and peg.2033) or (peg.1811 and peg.2746) or (peg.1811 and peg.366)

186. 8-methyl-3-oxo-nonanoyl-ACP:NADP+ oxidoreductase (rxn05418), EC 1.1.1.0
   NADPH + H+ + 8-methyl-3-oxo-nonanoyl-ACP <-> NADP + 8-methyl-3-hydroxy-nonanoyl-ACP  (cytosol)
   Genes: (peg.1043) or (peg.2029) or (peg.2032) or (peg.2038) or (peg.314) or (peg.365)

187. 8-methyl-3-hydroxy-nonanoyl-ACP hydro-lyase (rxn05419), EC 4.2.1.0
   8-methyl-3-hydroxy-nonanoyl-ACP <-> H2O + 8-methyl-trans-non-2-enoyl-ACP  (cytosol)
   Genes: (peg.925) or (peg.992)

188. 8-methyl-trans-non-2-enoyl-ACP:NAD+ oxidoreductase (A-specific) (rxn05447), EC 1.3.1.0
   NADH + H+ + 8-methyl-trans-non-2-enoyl-ACP -> NAD + 8-methyl-nonanoyl-ACP  (cytosol)
   Genes: (peg.1048) or (peg.2877)

189. 8-methyl-nonanoyl-ACP:malonyl-[acyl-carrier-protein] C-acyltransferase (decarboxylating) (rxn05421), EC 2.3.1.0
   H+ + Malonyl-acyl-carrierprotein- + 8-methyl-nonanoyl-ACP -> CO2 + ACP + 10-methyl-3-oxo-undecanoyl-ACP  (cytosol)
   Genes: (peg.1331 and peg.1543) or (peg.1331 and peg.1811) or (peg.1507 and peg.1543) or (peg.1507 and peg.1811) or (peg.1543 and peg.2030) or (peg.1543 and peg.2033) or (peg.1543 and peg.2746) or (peg.1543 and peg.366) or (peg.1811 and peg.2030) or (peg.1811 and peg.2033) or (peg.1811 and peg.2746) or (peg.1811 and peg.366)

190. 10-methyl-3-oxo-undecanoyl-ACP:NADP+ oxidoreductase (rxn05422), EC 1.1.1.0
   NADPH + H+ + 10-methyl-3-oxo-undecanoyl-ACP <-> NADP + 10-methyl-3-hydroxy-undecanoyl-ACP  (cytosol)
   Genes: (peg.1043) or (peg.2029) or (peg.2032) or (peg.2038) or (peg.314) or (peg.365)

191. 10-methyl-3-hydroxy-undecanoyl-ACP hydro-lyase (rxn05423), EC 4.2.1.0
   10-methyl-3-hydroxy-undecanoyl-ACP <-> H2O + 10-methyl-trans-undec-2-enoyl-ACP  (cytosol)
   Genes: (peg.925) or (peg.992)

192. 10-methyl-trans-undec-2-enoyl-ACP:NAD+ oxidoreductase (A-specific) (rxn05448), EC 1.3.1.0
   NADH + H+ + 10-methyl-trans-undec-2-enoyl-ACP -> NAD + 10-methyl-undecanoyl-ACP  (cytosol)
   Genes: (peg.1048) or (peg.2877)

193. 10-methyl-undecanoyl-ACP:malonyl-[acyl-carrier-protein] C-acyltransferase (decarboxylating) (rxn05425), EC 2.3.1.0
   H+ + Malonyl-acyl-carrierprotein- + 10-methyl-undecanoyl-ACP -> CO2 + ACP + 12-methyl-3-oxo-tridecanoyl-ACP  (cytosol)
   Genes: (peg.1331 and peg.1543) or (peg.1331 and peg.1811) or (peg.1507 and peg.1543) or (peg.1507 and peg.1811) or (peg.1543 and peg.2030) or (peg.1543 and peg.2033) or (peg.1543 and peg.2746) or (peg.1543 and peg.366) or (peg.1811 and peg.2030) or (peg.1811 and peg.2033) or (peg.1811 and peg.2746) or (peg.1811 and peg.366)

194. 12-methyl-3-oxo-tridecanoyl-ACP:NADP+ oxidoreductase (rxn05426), EC 1.1.1.0
   NADPH + H+ + 12-methyl-3-oxo-tridecanoyl-ACP <-> NADP + 12-methyl-3-hydroxy-tridecanoyl-ACP  (cytosol)
   Genes: (peg.1043) or (peg.2029) or (peg.2032) or (peg.2038) or (peg.314) or (peg.365)

195. 12-methyl-3-hydroxy-tridecanoyl-ACP hydro-lyase (rxn05427), EC 4.2.1.0
   12-methyl-3-hydroxy-tridecanoyl-ACP <-> H2O + 12-methyl-trans-tridec-2-enoyl-ACP  (cytosol)
   Genes: (peg.925) or (peg.992)

196. 12-methyl-trans-tridec-2-enoyl-ACP:NAD+ oxidoreductase (A-specific) (rxn05449), EC 1.3.1.0
   NADH + H+ + 12-methyl-trans-tridec-2-enoyl-ACP -> NAD + 12-methyl-tridecanoyl-ACP  (cytosol)
   Genes: (peg.1048) or (peg.2877)

197. 12-methyl-tridecanoyl-ACP:malonyl-[acyl-carrier-protein] C-acyltransferase (decarboxylating) (rxn05429), EC 2.3.1.0
   H+ + Malonyl-acyl-carrierprotein- + 12-methyl-tridecanoyl-ACP -> CO2 + ACP + 14-methyl-3-oxo-pentadecanoyl-ACP  (cytosol)
   Genes: (peg.1331 and peg.1543) or (peg.1331 and peg.1811) or (peg.1507 and peg.1543) or (peg.1507 and peg.1811) or (peg.1543 and peg.2030) or (peg.1543 and peg.2033) or (peg.1543 and peg.2746) or (peg.1543 and peg.366) or (peg.1811 and peg.2030) or (peg.1811 and peg.2033) or (peg.1811 and peg.2746) or (peg.1811 and peg.366)

198. 14-methyl-3-oxo-pentadecanoyl-ACP:NADP+ oxidoreductase (rxn05430), EC 1.1.1.0
   NADPH + H+ + 14-methyl-3-oxo-pentadecanoyl-ACP <-> NADP + 14-methyl-3-hydroxy-pentadecanoyl-ACP  (cytosol)
   Genes: (peg.1043) or (peg.2029) or (peg.2032) or (peg.2038) or (peg.314) or (peg.365)

199. 14-methyl-3-hydroxy-pentadecanoyl-ACP hydro-lyase (rxn05431), EC 4.2.1.0
   14-methyl-3-hydroxy-pentadecanoyl-ACP <-> H2O + 14-methyl-trans-pentadec-2-enoyl-ACP  (cytosol)
   Genes: (peg.925) or (peg.992)

200. 14-methyl-trans-pentadec-2-enoyl-ACP:NAD+ oxidoreductase (A-specific) (rxn05450), EC 1.3.1.0
   NADH + H+ + 14-methyl-trans-pentadec-2-enoyl-ACP -> NAD + 14-methyl-pentadecanoyl-ACP  (cytosol)
   Genes: (peg.1048) or (peg.2877)

201. Ammonia transport via diffusion (rxn05466)
   NH3 [extracellular] <-> NH3 [cytosol]
   Genes: peg.873

202. Heme O synthase (rxn08707), EC 2.5.1.-
   H2O + Heme + Farnesyldiphosphate <-> PPi + hemeO  (cytosol)
   Genes: peg.2115

203. Propanoate:CoA ligase (ADP-forming) (rxn00669), EC 6.2.1.13
   ATP + CoA + Propionate <-> ADP + Phosphate + Propionyl-CoA  (cytosol)
   Genes: peg.2333

204. GLUt2 (rxn05297)
   L-Glutamate [extracellular] + H+ [extracellular] <-> L-Glutamate [cytosol] + H+ [cytosol]
   Genes: peg.352

205. GLUt4i (rxn05298)
   L-Glutamate [extracellular] + Na+ [extracellular] <-> L-Glutamate [cytosol] + Na+ [cytosol]
   Genes: peg.352

206. Protein synthesis (B. subtilis) (rxn05296)
   0.4928 L-Glutamate + 0.7723 Glycine + 0.5051 L-Alanine + 0.6114 L-Lysine + 0.2801 L-Aspartate + 0.3653 L-Arginine + 0.4928 L-Glutamine + 0.4091 L-Serine + 0.2145 L-Methionine + 0.1028 L-Tryptophan + 0.3329 L-Phenylalanine + 0.2097 L-Tyrosine + 0.1073 L-Cysteine + 0.6555 L-Leucine + 0.1546 L-Histidine + 0.3041 L-Proline + 0.2801 L-Asparagine + 0.5807 L-Valine + 0.3526 L-Threonine + 0.5107 L-Isoleucine <-> Protein  (cytosol)
   Genes: (peg.102 and peg.108 and peg.1084 and peg.111 and peg.1231 and peg.1379 and peg.1380 and peg.1460 and peg.1493 and peg.1500 and peg.1561 and peg.1563 and peg.1704 and peg.1768 and peg.2339 and peg.2489 and peg.2490 and peg.25 and peg.2567 and peg.2582 and peg.2640 and peg.2712 and peg.2885 and peg.2903 and peg.2904 and peg.2905 and peg.2996 and peg.2998 and peg.2999 and peg.3000 and peg.3027 and peg.3028 and peg.3029 and peg.3033 and peg.3081 and peg.3100 and peg.3216 and peg.3238 and peg.3259 and peg.3432 and peg.3502 and peg.3667 and peg.3668 and peg.431 and peg.432 and peg.464 and peg.616 and peg.704 and peg.958) or (peg.102 and peg.108 and peg.1084 and peg.111 and peg.1231 and peg.1379 and peg.1380 and peg.1460 and peg.1493 and peg.1500 and peg.1561 and peg.1563 and peg.1704 and peg.1768 and peg.2339 and peg.2489 and peg.2490 and peg.25 and peg.2567 and peg.2582 and peg.2712 and peg.2885 and peg.2903 and peg.2904 and peg.2905 and peg.2996 and peg.2998 and peg.2999 and peg.3000 and peg.3003 and peg.3004 and peg.3005 and peg.3006 and peg.3007 and peg.3008 and peg.3009 and peg.3010 and peg.3011 and peg.3012 and peg.3013 and peg.3014 and peg.3015 and peg.3016 and peg.3017 and peg.3018 and peg.3019 and peg.3020 and peg.3022 and peg.3023 and peg.3027 and peg.3028 and peg.3029 and peg.3033 and peg.3081 and peg.3100 and peg.3216 and peg.3238 and peg.3259 and peg.3432 and peg.3502 and peg.3665 and peg.3666 and peg.3667 and peg.3668 and peg.431 and peg.432 and peg.464 and peg.616 and peg.704 and peg.958)

207. aminopeptidase (rxn12634)
   H2O + gly-glu-L <-> L-Glutamate + Glycine  (cytosol)
   Genes: (peg.2265) or (peg.3001)

208. aminopeptidase (rxn12640)
   H2O + ala-L-glu-L <-> L-Glutamate + L-Alanine  (cytosol)
   Genes: (peg.2265) or (peg.3001)

209. 4-Hydroxy-L-glutamate:2-oxoglutarate aminotransferase (rxn02339), EC 2.6.1.23
   2-Oxoglutarate + 4-Hydroxy-L-glutamate <-> L-Glutamate + 4-Hydroxy-2-oxoglutarate  (cytosol)
   Genes: (peg.728) or (peg.746)

210. 10-Formyltetrahydrofolate:L-glutamate ligase (ADP-forming) (rxn01210), EC 6.3.2.12
   ATP + L-Glutamate + 10-Formyltetrahydrofolate -> ADP + Phosphate + H+ + 10-Formyl-THF-L-glutamate  (cytosol)
   Genes: peg.1466

211. glutathione hydralase (periplasmic) (rxn00350), EC 2.3.2.2
   H2O + GSH <-> L-Glutamate + Cys-Gly  (cytosol)
   Genes: GAP FILLING

212. N-Succinyl-L-2,6-diaminoheptanedioate:2-ocoglytarate (rxn03087), EC 2.6.1.17
   2-Oxoglutarate + N-Succinyl-L-2,6-diaminopimelate <-> L-Glutamate + N-Succinyl-L-2-amino-6-oxopimelate  (cytosol)
   Genes: GAP FILLING

213. membrane alanyl aminopeptidase (rxn00650), EC 3.4.11.2
   H2O + Cys-Gly <-> Glycine + L-Cysteine  (cytosol)
   Genes: (peg.2265) or (peg.3001)

214. Gly-Try aminopeptidase (rxn12847), EC 3.4.11.2
   H2O + Gly-Tyr <-> Glycine + L-Tyrosine  (cytosol)
   Genes: (peg.2265) or (peg.3001)

215. Gly-Phe aminopeptidase (rxn12846), EC 3.4.11.2
   H2O + Gly-Phe <-> Glycine + L-Phenylalanine  (cytosol)
   Genes: (peg.2265) or (peg.3001)

216. aminopeptidase (rxn12637), EC 3.4.11.2
   H2O + gly-asp-L <-> Glycine + L-Aspartate  (cytosol)
   Genes: (peg.2265) or (peg.3001)

217. Gly-Leu aminopeptidase (rxn12845), EC 3.4.11.2
   H2O + Gly-Leu <-> Glycine + L-Leucine  (cytosol)
   Genes: (peg.2265) or (peg.3001)

218. L-Alanine:glyoxylate aminotransferase (rxn00272), EC 2.6.1.44
   L-Alanine + Glyoxalate <-> Pyruvate + Glycine  (cytosol)
   Genes: peg.952

219. pyruvate oxidase (rxn09167), EC 1.2.2.2
   H2O + Pyruvate + Ubiquinone-8 -> CO2 + Acetate + Ubiquinol-8  (cytosol)
   Genes: peg.2158

220. UDP-3-O-acetylglucosamine deacetylase (rxn03146), EC 3.5.1.-
   H2O + UDP-3-O-(beta-hydroxymyristoyl)-N-acetylglucosamine <-> Acetate + UDP-3-O-(beta-hydroxymyristoyl)-D-glucosamine  (cytosol)
   Genes: INITIAL GAP FILLING

221. aminopeptidase (rxn12635), EC 3.4.11.2
   H2O + Gly-Met <-> Glycine + L-Methionine  (cytosol)
   Genes: (peg.2265) or (peg.3001)

222. Gly-Cys aminopeptidase (rxn12844), EC 3.4.11.2
   H2O + Gly-Cys <-> Glycine + L-Cysteine  (cytosol)
   Genes: (peg.2265) or (peg.3001)

223. aminopeptidase (rxn12641), EC 3.4.13.18
   H2O + L-alanylglycine <-> Glycine + L-Alanine  (cytosol)
   Genes: (peg.2265) or (peg.3001)

224. aminopeptidase (rxn12646), EC 3.4.13.18
   H2O + Gly-Gln <-> Glycine + L-Glutamine  (cytosol)
   Genes: (peg.2265) or (peg.3001)

225. aminopeptidase (rxn12645), EC 3.4.11.2
   H2O + gly-asn-L <-> Glycine + L-Asparagine  (cytosol)
   Genes: (peg.2265) or (peg.3001)

226. aminopeptidase (rxn12639), EC 3.4.11.2
   H2O + Ala-Gln <-> L-Alanine + L-Glutamine  (cytosol)
   Genes: (peg.2265) or (peg.3001)

227. aminopeptidase (rxn12636)
   H2O + H+ + met-L-ala-L <-> L-Alanine + L-Methionine  (cytosol)
   Genes: (peg.2265) or (peg.3001)

228. aminopeptidase (rxn12644), EC 3.4.11.2
   H2O + ala-L-Thr-L <-> L-Alanine + L-Threonine  (cytosol)
   Genes: (peg.2265) or (peg.3001)

229. aminopeptidase (rxn12643), EC 3.4.11.2
   H2O + Ala-Leu <-> L-Alanine + L-Leucine  (cytosol)
   Genes: (peg.2265) or (peg.3001)

230. aminopeptidase (rxn12642), EC 3.4.11.2
   H2O + Ala-His <-> L-Alanine + L-Histidine  (cytosol)
   Genes: (peg.2265) or (peg.3001)

231. aminopeptidase (rxn12633), EC 3.4.11.2
   H2O + ala-L-asp-L <-> L-Alanine + L-Aspartate  (cytosol)
   Genes: (peg.2265) or (peg.3001)

232. UDP-N-acetylmuramate:L-alanine ligase (ADP-forming) (rxn02286), EC 6.3.2.8
   ATP + L-Alanine + UDP-MurNAc -> ADP + Phosphate + H+ + UDP-N-acetylmuramoyl-L-alanine  (cytosol)
   Genes: peg.2627

233. UDP-N-acetylmuramoyl-L-alanine:D-glutamate ligase(ADP-forming) (rxn02008), EC 6.3.2.9
   ATP + D-Glutamate + UDP-N-acetylmuramoyl-L-alanine -> ADP + Phosphate + H+ + UDP-N-acetylmuramoyl-L-alanyl-D-glutamate  (cytosol)
   Genes: peg.2630

234. L-Alanine racemase (rxn00283), EC 5.1.1.1
   L-Alanine <-> D-Alanine  (cytosol)
   Genes: GAP FILLING

235. D-AlanineD-Alanine ligase (ADP-forming) (rxn00851), EC 6.3.2.4
   ATP + 2 D-Alanine -> ADP + Phosphate + H+ + Ala-Ala  (cytosol)
   Genes: peg.881

236. UDP-N-acetylmuramoyl-L-alanyl-D-glutamyl-meso-2,6- (rxn03164), EC 6.3.2.10
   ATP + Ala-Ala + UDP-N-acetylmuramoyl-L-alanyl-D-gamma-glutamyl-meso-2-6-diaminopimelate -> ADP + Phosphate + H+ + UDP-N-acetylmuramoyl-L-alanyl-D-glutamyl-6-carboxy-L-lysyl-D-alanyl- D-alanine  (cytosol)
   Genes: (peg.3550) or (peg.665)

237. UDPMurAc(oyl-L-Ala-D-gamma-Glu-L-Lys-D-Ala-D-Ala):undecaprenyl- (rxn03904), EC 2.7.8.13
   Undecaprenylphosphate + UDP-N-acetylmuramoyl-L-alanyl-D-glutamyl-6-carboxy-L-lysyl-D-alanyl- D-alanine <-> UMP + Undecaprenyl-diphospho-N-acetylmuramoyl-L-alanyl-D-glutamyl-meso-2-6-diaminopimeloyl-D-alanyl-D-alanine  (cytosol)
   Genes: peg.2631

238. ATP:nucleoside-phosphate phosphotransferase (rxn00119), EC 2.7.4.4
   ATP + UMP <-> ADP + UDP  (cytosol)
   Genes: peg.550

239. UDPMurAc(oyl-L-Ala-D-gamma-Glu-L-Lys-D-Ala-D-Ala):undecaprenyl- (rxn03903), EC 2.7.8.13
   Undecaprenylphosphate + UDPMurAc(oyl-L-Ala-D-gamma-Glu-L-Lys-D-Ala-D-Ala) <-> UMP + MurAc(oyl-L-Ala-D-gamma-Glu-L-Lys-D-Ala-D-Ala)-diphospho- undecaprenol  (cytosol)
   Genes: peg.2631

240. UDP-N-acetylglucosamine:undecaprenylphosphate N-acetylglucosamine -1-phosphate transferase (rxn08040), EC 2.7.8.33
   UDP-N-acetylglucosamine + Undecaprenylphosphate <-> UMP + Undecaprenyl diphospho N-acetyl-glucosamine  (cytosol)
   Genes: (peg.154) or (peg.2769)

241. UDP-N-acetylglucosamine-N-acetylmuramyl-(pentapeptide)pyrophosphoryl-undecaprenol N-acetylglucosamine transferase (rxn03933), EC 2.4.1.227
   UDP-N-acetylglucosamine + MurAc(oyl-L-Ala-D-gamma-Glu-L-Lys-D-Ala-D-Ala)-diphospho- undecaprenol <-> UDP + Undecaprenyl-diphospho-N-acetylmuramoyl-(N-acetylglucosamine)-L-alanyl-gamma-D-glutamyl-L-lysyl-D-alanyl-D-alanine  (cytosol)
   Genes: peg.2628

242. UDP-N-acetylglucosamine-N-acetylmuramyl-(pentapeptide)pyrophosphoryl-undecaprenol N-acetylglucosamine transferase (rxn03408), EC 2.4.1.227
   UDP-N-acetylglucosamine + Undecaprenyl-diphospho-N-acetylmuramoyl-L-alanyl-D-glutamyl-meso-2-6-diaminopimeloyl-D-alanyl-D-alanine <-> UDP + Undecaprenyl-diphospho-N-acetylmuramoyl--N-acetylglucosamine-L-ala-D-glu-meso-2-6-diaminopimeloyl-D-ala-D-ala  (cytosol)
   Genes: peg.2628

243. Carbamoyl-phosphate:L-aspartate carbamoyltransferase (rxn01018), EC 2.1.3.2
   L-Aspartate + Carbamoylphosphate -> Phosphate + 2 H+ + N-Carbamoyl-L-aspartate  (cytosol)
   Genes: peg.78

244. (S)-Dihydroorotate amidohydrolase (rxn01465), EC 3.5.2.3
   H2O + S-Dihydroorotate <-> H+ + N-Carbamoyl-L-aspartate  (cytosol)
   Genes: (peg.1710) or (peg.963)

245. Carbon-dioxide:L-glutamine amido-ligase (ADP-forming, (rxn00414), EC 6.3.5.5
   H2O + 2 ATP + L-Glutamine + H2CO3 -> 2 ADP + Phosphate + L-Glutamate + H+ + Carbamoylphosphate  (cytosol)
   Genes: peg.2995 and peg.3128

246. rxn05144
   L-Glutamine + Glyceraldehyde3-phosphate + D-Ribulose5-phosphate -> 3 H2O + Phosphate + Pyridoxal phosphate + L-Glutamate + 2 H+  (cytosol)
   Genes: GAP FILLING

247. thiazole phosphate synthesis (rxn09310)
   ATP + L-Tyrosine + L-Cysteine + 1-deoxy-D-xylulose5-phosphate -> H2O + CO2 + PPi + AMP + L-Alanine + 4-Methyl-5--2-phosphoethyl-thiazole + 4-Hydroxy-benzylalcohol  (cytosol)
   Genes: (peg.1732 and peg.228 and peg.2528) or (peg.228 and peg.2528 and peg.3321) or (peg.228 and peg.2528 and peg.931)

248. Dipeptide transport via ABC system (met-ala) (rxn05536), EC 3.A.1.5.-
   H2O [cytosol] + ATP [cytosol] + met-L-ala-L [extracellular] -> ADP [cytosol] + Phosphate [cytosol] + H+ [cytosol] + met-L-ala-L [cytosol]
   Genes: (peg.2092) or (peg.3078) or (peg.3334) or (peg.441)

249. Dipeptide transport via ABC system (gly-asp) (rxn05537), EC 3.6.3.23
   H2O [cytosol] + ATP [cytosol] + gly-asp-L [extracellular] -> ADP [cytosol] + Phosphate [cytosol] + H+ [cytosol] + gly-asp-L [cytosol]
   Genes: (peg.2092) or (peg.3078) or (peg.3334) or (peg.441)

250. D-Fructose 1-phosphate D-glyceraldehyde-3-phosphate-lyase (rxn01870), EC 4.1.2.13
   D-fructose-1-phosphate <-> Glycerone-phosphate + D-Glyceraldehyde  (cytosol)
   Genes: peg.2926

251. Glycerone phosphate phosphohydrolase (alkaline optimum) (rxn00743), EC 3.1.3.1
   H2O + Glycerone-phosphate -> Phosphate + H+ + Glycerone  (cytosol)
   Genes: peg.708

252. Mercury (Hg+2) ABC transporter (rxn10343)
   H2O [cytosol] + ATP [cytosol] + Hg2+ [cytosol] -> ADP [cytosol] + Phosphate [cytosol] + H+ [cytosol] + Hg2+ [extracellular]
   Genes: (peg.1020) or (peg.1429) or (peg.1438) or (peg.3174 and peg.3175)

253. L-Valine-ABC transport (rxn05168), EC 3.6.3.22
   H2O [cytosol] + ATP [cytosol] + L-Valine [extracellular] -> ADP [cytosol] + Phosphate [cytosol] + H+ [cytosol] + L-Valine [cytosol]
   Genes: peg.2754

254. isoheptadecanoyl-lipoteichoic acid synthesis (n=24), linked, N-acetylglucosamine substituted (rxn10310), EC 2.7.8.-
   24 UDP-N-acetylglucosamine + Isoheptadecanoyllipoteichoic acid (n=24), linked, unsubstituted <-> 24 UDP + Isoheptadecanoyllipoteichoic acid (n=24), linked, N-acetyl-D-glucosamine  (cytosol)
   Genes: (peg.154) or (peg.2769)

255. Dipeptide transport via ABC system (ala-leu) (rxn05544), EC 3.6.3.23, 3.A.1.5.-
   H2O [cytosol] + ATP [cytosol] + Ala-Leu [extracellular] -> ADP [cytosol] + Phosphate [cytosol] + H+ [cytosol] + Ala-Leu [cytosol]
   Genes: (peg.2092) or (peg.3078) or (peg.3334) or (peg.441)

256. sulfate transport in via proton symport (rxn05651), EC 2.A.53.-.-
   Sulfate [extracellular] + H+ [extracellular] <-> Sulfate [cytosol] + H+ [cytosol]
   Genes: peg.638

257. Sulfate adenyltransferase (rxn09240), EC 2.7.7.4
   H2O + ATP + GTP + Sulfate <-> Phosphate + PPi + GDP + APS  (cytosol)
   Genes: peg.605 and peg.606

258. ATP:GTP 3'-pyrophosphotransferase (rxn00303), EC 2.7.6.5
   ATP + GTP <-> AMP + Guanosine 5'-triphosphate,3'-diphosphate  (cytosol)
   Genes: peg.1622

259. magnesium transport in/out via permease (no H+) (rxn05616), EC 1.A.35.-.-
   Mg [extracellular] -> Mg [cytosol]
   Genes: (peg.1548) or (peg.3489)

260. 2,3-Dihydroxy-3-methylbutanoate:NADP+ oxidoreductase (isomerizing) (rxn02186), EC 1.1.1.86
   NADPH + H+ + ALCTT <-> NADP + 2,3-Dihydroxy-isovalerate  (cytosol)
   Genes: peg.1102

261. Gly-Cys ABC transporters (rxn12848), EC 3.A.1.5.-
   H2O [cytosol] + ATP [cytosol] + Gly-Cys [extracellular] -> ADP [cytosol] + Phosphate [cytosol] + Gly-Cys [cytosol]
   Genes: (peg.2092) or (peg.3078) or (peg.3334) or (peg.441)

262. L-methionine R-oxide transport via ABC system (rxn05614)
   H2O [cytosol] + ATP [cytosol] + L-methionine R-oxide [extracellular] -> ADP [cytosol] + Phosphate [cytosol] + H+ [cytosol] + L-methionine R-oxide [cytosol]
   Genes: (peg.2106) or (peg.2850)

263. NADPH:protein-disulfide oxidoreductase (rxn06526), EC 1.8.1.8
   NADP + Protein dithiol <-> NADPH + H+ + Protein disulfide  (cytosol)
   Genes: peg.3312 and peg.3313

264. iron (III) dicitrate transport via ABC system (rxn05557)
   H2O [cytosol] + ATP [cytosol] + 2 Citrate [extracellular] + fe3 [extracellular] -> ADP [cytosol] + Phosphate [cytosol] + H+ [cytosol] + 2 Citrate [cytosol] + fe3 [cytosol]
   Genes: peg.301

265. Fe(II):oxygen oxidoreductase (rxn00056), EC 1.16.3.1
   O2 + 4 H+ + 4 Fe2+ <-> 2 H2O + 4 fe3  (cytosol)
   Genes: (peg.1936) or (peg.1990)

266. L-Leucine-ABC transport (rxn05161), EC 3.6.3.22
   H2O [cytosol] + ATP [cytosol] + L-Leucine [extracellular] -> ADP [cytosol] + Phosphate [cytosol] + H+ [cytosol] + L-Leucine [cytosol]
   Genes: peg.2754

267. Glycerophosphodiester phosphodiesterase (Glycerophosphoglycerol) (rxn08669), EC 3.1.4.46
   H2O + Glycerophosphoglycerol <-> Glycerol-3-phosphate + Glycerol  (cytosol)
   Genes: (peg.2641) or (peg.961)

268. glycerol-3-phosphate acyltransferase (C14:1) (rxn08548), EC 2.3.1.15
   Glycerol-3-phosphate + Tetradecenoyl-ACP -> ACP + 1-tetradec-7-enoyl-sn-glycerol 3-phosphate  (cytosol)
   Genes: peg.1544 and peg.3123

269. Phospholipase A2 (phosphatidate, n-C14:1) (periplasm) (rxn09146), EC 3.1.1.4
   H2O + 1,2-ditetradec-7-enoyl-sn-glycerol 3-phosphate <-> H+ + tetradecenoate + 1-tetradec-7-enoyl-sn-glycerol 3-phosphate  (cytosol)
   Genes: peg.732

270. Phospholipase A1 (phosphatidylglycerol, n-C14:1) (periplasm) (rxn09139), EC 3.1.1.32
   H2O + Phosphatidylglycerol ditetradec-7-enoyl <-> H+ + tetradecenoate + 2-Acyl-sn-glycero-3-phosphoglycerol tetradec-7-enoyl  (cytosol)
   Genes: peg.732

271. Phospholipase A1 (phosphatidate, n-C14:1) (periplasm) (rxn09125), EC 3.1.1.32
   H2O + 1,2-ditetradec-7-enoyl-sn-glycerol 3-phosphate <-> H+ + tetradecenoate + 2-tetradec-7-enoyl-sn-glycerol 3-phosphate  (cytosol)
   Genes: peg.732

272. Phospholipase A1 (phosphatidylethanolamine, n-C14:1) (periplasm) (rxn09132), EC 3.1.1.32
   H2O + phosphatidylethanolamine ditetradec-7-enoyl <-> H+ + tetradecenoate + 2-Acyl-sn-glycero-3-phosphoethanolamine tetradec-7-enoyl  (cytosol)
   Genes: peg.732

273. Phospholipase A2 (phosphatidylethanolamine, n-C14:1) (periplasm) (rxn09153), EC 3.1.1.4
   H2O + phosphatidylethanolamine ditetradec-7-enoyl <-> H+ + tetradecenoate + 1-Acyl-sn-glycero-3-phosphoethanolamine tetradec-7-enoyl  (cytosol)
   Genes: peg.732

274. Phospholipase A2 (phosphatidylglycerol, n-C14:1) (periplasm) (rxn09160), EC 3.1.1.4
   H2O + Phosphatidylglycerol ditetradec-7-enoyl <-> H+ + tetradecenoate + 1-Acyl-sn-glycero-3-phosphoglycerol tetradec-7-enoyl  (cytosol)
   Genes: peg.732

275. 1-tetradec-7-enoyl-sn-glycerol 3-phosphate O-acyltransferase (n-C14:1) (rxn08085), EC 2.3.1.51
   Tetradecenoyl-ACP + 1-tetradec-7-enoyl-sn-glycerol 3-phosphate -> ACP + 1,2-ditetradec-7-enoyl-sn-glycerol 3-phosphate  (cytosol)
   Genes: (peg.2583) or (peg.2711)

276. CDP-diacylglycerol synthetase (n-C14:1) (rxn08308), EC 2.7.7.41
   CTP + 1,2-ditetradec-7-enoyl-sn-glycerol 3-phosphate <-> PPi + CDP-1,2-ditetradec-7-enoylglycerol  (cytosol)
   Genes: peg.342

277. Phosphatidylserine syntase (n-C14:1) (rxn09207), EC 2.7.8.8
   L-Serine + CDP-1,2-ditetradec-7-enoylglycerol -> CMP + H+ + phosphatidylserine ditetradec-7-enoyl  (cytosol)
   Genes: peg.3089

278. Phosphatidylserine decarboxylase (n-C14:1) (rxn09199), EC 4.1.1.65
   2 H+ + phosphatidylserine ditetradec-7-enoyl <-> CO2 + phosphatidylethanolamine ditetradec-7-enoyl  (cytosol)
   Genes: peg.341

279. diacylglycerol kinase (n-C14:1) (rxn08296), EC 2.7.1.107
   ATP + 1,2-Diacyl-sn-glycerol ditetradec-7-enoyl <-> ADP + 1,2-ditetradec-7-enoyl-sn-glycerol 3-phosphate  (cytosol)
   Genes: peg.2480

280. glycerol-3-phosphate acyltransferase (C12:0) (rxn08546), EC 2.3.1.15
   Glycerol-3-phosphate + Dodecanoyl-ACP -> ACP + 1-dodecanoyl-sn-glycerol 3-phosphate  (cytosol)
   Genes: peg.1544 and peg.3123

281. 1-tetradecanoyl-sn-glycerol 3-phosphate O-acyltransferase (n-C12:0) (rxn08083), EC 2.3.1.51
   Dodecanoyl-ACP + 1-dodecanoyl-sn-glycerol 3-phosphate -> ACP + 1,2-didodecanoyl-sn-glycerol 3-phosphate  (cytosol)
   Genes: (peg.2583) or (peg.2711)

282. CDP-diacylglycerol synthetase (n-C12:0) (rxn08306), EC 2.7.7.41
   CTP + 1,2-didodecanoyl-sn-glycerol 3-phosphate <-> PPi + CDP-1,2-didodecanoylglycerol  (cytosol)
   Genes: peg.342

283. Phosphatidylserine syntase (n-C12:0) (rxn09205), EC 2.7.8.8
   L-Serine + CDP-1,2-didodecanoylglycerol -> CMP + H+ + phosphatidylserine didodecanoyl  (cytosol)
   Genes: peg.3089

284. Phosphatidylserine decarboxylase (n-C12:0) (rxn09197), EC 4.1.1.65
   2 H+ + phosphatidylserine didodecanoyl <-> CO2 + phosphatidylethanolamine didodecanoyl  (cytosol)
   Genes: peg.341

285. Phospholipase A1 (phosphatidylethanolamine, n-C12:0) (periplasm) (rxn09130), EC 3.1.1.32
   H2O + phosphatidylethanolamine didodecanoyl <-> H+ + ddca + 2-Acyl-sn-glycero-3-phosphoethanolamine dodecanoyl  (cytosol)
   Genes: peg.732

286. Phospholipase A2 (phosphatidylethanolamine, n-C12:0) (periplasm) (rxn09151), EC 3.1.1.4
   H2O + phosphatidylethanolamine didodecanoyl <-> H+ + ddca + 1-Acyl-sn-glycero-3-phosphoethanolamine dodecanoyl  (cytosol)
   Genes: peg.732

287. Phospholipase A1 (phosphatidate, n-C12:0) (periplasm) (rxn09123), EC 3.1.1.32
   H2O + 1,2-didodecanoyl-sn-glycerol 3-phosphate <-> H+ + ddca + 2-dodecanoyl-sn-glycerol 3-phosphate  (cytosol)
   Genes: peg.732

288. Phospholipase A2 (phosphatidylglycerol, n-C12:0) (periplasm) (rxn09158), EC 3.1.1.4
   H2O + Phosphatidylglycerol didodecanoyl <-> H+ + ddca + 1-Acyl-sn-glycero-3-phosphoglycerol dodecanoyl  (cytosol)
   Genes: peg.732

289. Phospholipase A1 (phosphatidylglycerol, n-C12:0) (periplasm) (rxn09137), EC 3.1.1.32
   H2O + Phosphatidylglycerol didodecanoyl <-> H+ + ddca + 2-Acyl-sn-glycero-3-phosphoglycerol dodecanoyl  (cytosol)
   Genes: peg.732

290. Phospholipase A2 (phosphatidate, n-C12:0) (periplasm) (rxn09144), EC 3.1.1.4
   H2O + 1,2-didodecanoyl-sn-glycerol 3-phosphate <-> H+ + ddca + 1-dodecanoyl-sn-glycerol 3-phosphate  (cytosol)
   Genes: peg.732

291. diacylglycerol kinase (n-C12:0) (rxn08294), EC 2.7.1.107
   ATP + 1,2-Diacyl-sn-glycerol didodecanoyl <-> ADP + 1,2-didodecanoyl-sn-glycerol 3-phosphate  (cytosol)
   Genes: peg.2480

292. glycerol-3-phosphate acyltransferase (C18:0) (rxn08551), EC 2.3.1.15
   Glycerol-3-phosphate + Octadecanoyl-ACP -> ACP + 1-octadecanoyl-sn-glycerol 3-phosphate  (cytosol)
   Genes: peg.1544 and peg.3123

293. glycerol-3-phosphate acyltransferase (C14:0) (rxn08547), EC 2.3.1.15
   Glycerol-3-phosphate + Myristoyl-ACP -> ACP + 1-tetradecanoyl-sn-glycerol 3-phosphate  (cytosol)
   Genes: peg.1544 and peg.3123

294. glycerol-3-phosphate dehydrogenase (demethylmenaquinone-8) (rxn08558), EC 1.1.99.5
   Glycerol-3-phosphate + 2-Demethylmenaquinone 8 -> Glycerone-phosphate + 2-Demethylmenaquinol 8  (cytosol)
   Genes: peg.960

295. fumarate reductase (rxn08528), EC 1.3.99.1
   Fumarate + 2-Demethylmenaquinol 8 <-> Succinate + 2-Demethylmenaquinone 8  (cytosol)
   Genes: peg.2374 and peg.2375

296. fumarate reductase (rxn08527), EC 1.3.99.1
   Fumarate + Menaquinol 8 <-> Succinate + Menaquinone 8  (cytosol)
   Genes: peg.2374 and peg.2375

297. Succinate-semialdehyde:NADP+ oxidoreductase (rxn00509), EC 1.2.1.16
   H2O + NADP + 4-Oxobutanoate <-> NADPH + Succinate + 2 H+  (cytosol)
   Genes: peg.871

298. succinate dehydrogenase (irreversible) (rxn09272), EC 1.3.99.1
   Succinate + Ubiquinone-8 <-> Fumarate + Ubiquinol-8  (cytosol)
   Genes: peg.2374 and peg.2375

299. N-Succinyl-LL-2,6-diaminoheptanedioate amidohydrolase (rxn01973), EC 3.5.1.18
   H2O + N-Succinyl-L-2,6-diaminopimelate <-> Succinate + LL-2,6-Diaminopimelate  (cytosol)
   Genes: GAP FILLING

300. NADH dehydrogenase (menaquinone-8 & 0 protons) (rxn08971), EC 1.6.5.3
   NADH + H+ + Menaquinone 8 -> NAD + Menaquinol 8  (cytosol)
   Genes: peg.240

301. cytochrome oxidase bd (menaquinol-8: 2 protons) (rxn10806)
   0.5 O2 [cytosol] + 2 H+ [cytosol] + Menaquinol 8 [cytosol] -> H2O [cytosol] + 2 H+ [extracellular] + Menaquinone 8 [cytosol]
   Genes: peg.2373

302. Nitrate reductase (Menaquinol-8) (rxn10121)
   2 H+ [cytosol] + Nitrate [cytosol] + Menaquinol 8 [cytosol] <-> H2O [cytosol] + 2 H+ [extracellular] + Nitrite [cytosol] + Menaquinone 8 [cytosol]
   Genes: (peg.1259) or (peg.1271)

303. ammonium-hydroxide:NADP+ oxidoreductase (rxn00568), EC 1.7.1.4
   3 NADH + 5 H+ + Nitrite -> 2 H2O + 3 NAD + NH3  (cytosol)
   Genes: peg.1259 and peg.1270 and peg.1271

304. Nitrate reductase (Ubiquinol-8) (rxn10120), EC 1.7.99.4
   2 H+ [cytosol] + Nitrate [cytosol] + Ubiquinol-8 [cytosol] <-> H2O [cytosol] + 2 H+ [extracellular] + Nitrite [cytosol] + Ubiquinone-8 [cytosol]
   Genes: peg.1259

305. ammonium-hydroxide:NAD(P)+ oxidoreductase (rxn00569), EC 1.7.1.4
   3 NADPH + 5 H+ + Nitrite -> 2 H2O + 3 NADP + NH3  (cytosol)
   Genes: peg.1270 and peg.1271

306. nitrite transport in via proton symport (rxn05625)
   H+ [extracellular] + Nitrite [extracellular] <-> H+ [cytosol] + Nitrite [cytosol]
   Genes: peg.1258

307. glycerol-3-phosphate dehydrogenase (menaquinone-8) (rxn08557), EC 1.1.99.5
   Glycerol-3-phosphate + Menaquinone 8 -> Glycerone-phosphate + Menaquinol 8  (cytosol)
   Genes: peg.960

308. dihydroorotic acid (menaquinone-8) (rxn08336), EC 1.3.3.1
   S-Dihydroorotate + Menaquinone 8 -> Orotate + Menaquinol 8  (cytosol)
   Genes: peg.2593

309. Orotidine-5'-phosphate:pyrophosphate phosphoribosyltransferase (rxn01362), EC 2.4.2.10
   PRPP + Orotate -> PPi + Orotidylic acid  (cytosol)
   Genes: peg.2563

310. Orotidine-5'-phosphate carboxy-lyase (rxn00710), EC 4.1.1.23
   H+ + Orotidylic acid -> CO2 + UMP  (cytosol)
   Genes: peg.2590

311. NADH dehydrogenase (demethylmenaquinone-8 & 0 protons) (rxn08976), EC 1.6.5.3
   NADH + H+ + 2-Demethylmenaquinone 8 -> NAD + 2-Demethylmenaquinol 8  (cytosol)
   Genes: peg.240

312. S-adenosylmethione:2-demethylmenaquinone methyltransferase (rxn10094)
   S-Adenosyl-L-methionine + 2-Demethylmenaquinone 8 -> S-Adenosyl-homocysteine + H+ + Menaquinone 8  (cytosol)
   Genes: peg.2602

313. Methyltransferase (rxn11944), EC 2.1.1.-
   S-Adenosyl-homocysteine + H+ + 5-Methyltetrahydropteroyltri-L-glutamate <-> S-Adenosyl-L-methionine + Tetrahydropteroyltri-L-glutamate  (cytosol)
   Genes: peg.3166